Cardiolipin Biosynthesis CL(i-12:0/i-20:0/a-13:0/i-17:0)[rac] (SMP0478687)

Organism: Homo sapiens
Category: Metabolite Pathway / Metabolic

Description:
Cardiolipin (CL) is an important component of the inner mitochondrial membrane where it constitutes about 20% of the total lipid composition. It is essential for the optimal function of numerous enzymes that are involved in mitochondrial energy metabolism (Wikipedia). Cardiolipin biosynthesis occurs mainly in the mitochondria, but there also exists an alternative synthesis route for CDP-diacylglycerol that takes place in the endoplasmic reticulum. This second route may supplement this pathway. All membrane-localized enzymes are coloured dark green in the image. First, dihydroxyacetone phosphate (or glycerone phosphate) from glycolysis is used by the cytosolic enzyme glycerol-3-phosphate dehydrogenase [NAD(+)] to synthesize sn-glycerol 3-phosphate. Second, the mitochondrial outer membrane enzyme glycerol-3-phosphate acyltransferase esterifies an acyl-group to the sn-1 position of sn-glycerol 3-phosphate to form 1-acyl-sn-glycerol 3-phosphate (lysophosphatidic acid or LPA). Third, the enzyme 1-acyl-sn-glycerol-3-phosphate acyltransferase converts LPA into phosphatidic acid (PA or 1,2-diacyl-sn-glycerol 3-phosphate) by esterifying an acyl-group to the sn-2 position of the glycerol backbone. PA is then transferred to the inner mitochondrial membrane to continue cardiolipin synthesis. Fourth, magnesium-dependent phosphatidate cytidylyltransferase catalyzes the conversion of PA into CDP-diacylglycerol. Fifth, CDP-diacylglycerol--glycerol-3-phosphate 3-phosphatidyltransferase synthesizes phosphatidylglycerophosphate (PGP). Sixth, phosphatidylglycerophosphatase and protein-tyrosine phosphatase dephosphorylates PGP to form phosphatidylglycerol (PG). Last, cardiolipin synthase catalyzes the synthesis of cardiolipin by transferring a phosphatidyl group from a second CDP-diacylglycerol to PG. It requires a divalent metal cation cofactor.

Reactions among these elements:
1. Dihydroxyacetone phosphate + NADH => Glycerol 3-phosphate + NAD; catalyst: Glycerol-3-phosphate dehydrogenase [NAD(+)], cytoplasmic (GPD1)
2. Isododecanoyl-CoA + Glycerol 3-phosphate => Coenzyme A + LysoPA(i-12:0/0:0); catalyst: Glycerol-3-phosphate acyltransferase (GPAM)
3. LysoPA(i-12:0/0:0) + Isoeicosanoyl-CoA => PA(i-12:0/i-20:0) + Coenzyme A; catalyst: 1-Acyl-sn-glycerol-3-phosphate acyltransferase epsilon (AGPAT5)
4. Cytidine triphosphate + PA(i-12:0/i-20:0) => Pyrophosphate + CDP-DG(i-12:0/i-20:0); catalyst: Phosphatidate cytidylyltransferase 2 (CDS2)
5. CDP-DG(i-12:0/i-20:0) + Glycerol 3-phosphate => PGP(i-12:0/i-20:0) + Cytidine monophosphate; catalyst: CDP-diacylglycerol--glycerol-3-phosphate 3-phosphatidyltransferase, mitochondrial (PGS1)

Proteins:
Glycerol-3-phosphate dehydrogenase [NAD(+)], cytoplasmic (GPD1, P21695); 1-Acyl-sn-glycerol-3-phosphate acyltransferase epsilon (AGPAT5, Q9NUQ2); Phosphatidate cytidylyltransferase 2 (CDS2, O95674); CDP-diacylglycerol--glycerol-3-phosphate 3-phosphatidyltransferase, mitochondrial (PGS1, Q32NB8); Phosphatidylglycerophosphatase and protein-tyrosine phosphatase 1 (PTPMT1, Q8WUK0); Cardiolipin synthase (CRLS1, Q9UJA2); Glycerol-3-phosphate acyltransferase

Genes in the diagram:
GPAM

Metabolites:
CDP-DG(a-13:0/i-17:0); CDP-DG(i-12:0/i-20:0); Coenzyme A; Cytidine monophosphate; Cytidine triphosphate; Dihydroxyacetone phosphate; Glycerol 3-phosphate; Hydrogen Ion; Isododecanoyl-CoA; Isoeicosanoyl-CoA; LysoPA(i-12:0/0:0); NAD; NADH; PA(i-12:0/i-20:0); PG(16:0/16:0); PGP(i-12:0/i-20:0); Phosphate; Pyrophosphate; Water

References:
PMID 16678169, PMID 21173190, PMID 22409430, PMID 24549054, PMID 7772607, PMID 14702039, PMID 17974005